Pyruvate metabolism in Enterococcus faecium E1590
Subsystem of AGORA2 Enterococcus faecium E1590, a genome-scale metabolic model of Enterococcus faecium E1590, version 2.01. It holds 19 reactions and 21 genes.

- Acetaldehyde + Coenzyme A + Nicotinamide adenine dinucleotide ⇌ Acetyl-CoA + proton + Nicotinamide adenine dinucleotide - reduced in the cytosol. acetaldehyde dehydrogenase (acetylating) (EC 1.2.1.10), encoded by OIE_RS15585.
- Acetyl-CoA + Carboxybiotin-carboxyl-carrier protein → Holocarboxylase (biotin covalent bound to Lys residue of apoC) + Malonyl-CoA in the cytosol. Acetyl-CoA:carbon-dioxide ligase (ADP-forming) (EC 6.4.1.2), encoded by OIE_RS06815 and OIE_RS06820.
- Acetyl-CoA + Carbon dioxide + Reduced ferredoxin ⇌ Coenzyme A + Oxidized ferredoxin + proton + Pyruvate in the cytosol. Pyruvate-flavodoxin oxidoreductase (EC 1.2.7.-) (EC 1.2.7.1), encoded by OIE_RS08235.
- D-lactate + Nicotinamide adenine dinucleotide ⇌ proton + Nicotinamide adenine dinucleotide - reduced + Pyruvate in the cytosol. D-Lactate Dehydrogenase (EC 1.1.1.28), encoded by OIE_RS12395.
- Coenzyme A + Pyruvate → Acetyl-CoA + Formate in the cytosol. pyruvate formate lyase (EC 2.3.1.54), encoded by OIE_RS12245 or OIE_RS12250.
- Acetyl-CoA + hydrogenphosphate ⇌ Acetyl phosphate + Coenzyme A in the cytosol. phosphotransacetylase (EC 2.3.1.8), encoded by OIE_RS10405.
- Acetate + ATP ⇌ Acetyl phosphate + ADP in the cytosol. acetate kinase (EC 2.7.2.1), encoded by OIE_RS17960.
- proton + O2 + hydrogenphosphate + Pyruvate → Acetyl phosphate + Carbon dioxide + Hydrogen peroxide in the cytosol. pyruvate oxidase (EC 1.2.3.3), encoded by OIE_RS14400.
- D-Glyceraldehyde + proton + Nicotinamide adenine dinucleotide - reduced ⇌ Glycerol + Nicotinamide adenine dinucleotide in the cytosol. alcohol dehydrogenase (glycerol) (EC 1.1.1.1), encoded by OIE_RS17130 or OIE_RS15585.
- glycerone + Phosphoenolpyruvate → Dihydroxyacetone phosphate + Pyruvate in the cytosol. Dihydroxyacetone phosphotransferase (EC 2.7.1.121), encoded by OIE_RS16365 or OIE_RS16365 or (OIE_RS16375 or OIE_RS19050) or OIE_RS16370.
- Dihydroxyacetone phosphate → methylglyoxal + hydrogenphosphate in the cytosol. Methylglyoxal Synthase (EC 4.2.3.3), encoded by OIE_RS16990.
- Reduced glutathione + methylglyoxal → (R)-S-lactoylglutathionate(1-) in the cytosol. Lactoylglutathione Lyase (EC 4.4.1.5), encoded by OIE_RS10015.
- Water + (R)-S-lactoylglutathionate(1-) → Reduced glutathione + proton + D-lactate in the cytosol. Hydroxyacylglutathione Hydrolase (EC 3.1.2.6), encoded by OIE_RS12740.
- 2 Ferricytochrome c + D-lactate → 2 Ferrocytochrome C + 2 proton + Pyruvate in the cytosol. D-Lactate dehydrogenase irreversible (EC 1.1.2.4, 1.1.2.5), encoded by OIE_RS12395.
- D-lactate + Ubiquinone-8 → Pyruvate + Ubiquinol-8 in the cytosol. D-lactate dehydrogenase (EC 1.1.2.4), encoded by OIE_RS12395.
- 2 Ferricytochrome c + L-lactate → 2 Ferrocytochrome C + 2 proton + Pyruvate in the cytosol. L-Lactate dehydrogenase, irreversible, encoded by OIE_RS13365 or OIE_RS18960.
- L-lactate + Ubiquinone-8 → Pyruvate + Ubiquinol-8 in the cytosol. L-Lactate dehydrogenase (ubiquinone) (EC 1.1.2.3), encoded by OIE_RS13365 or OIE_RS18960.
- L-lactate + Menaquinone 8 → Menaquinol 8 + Pyruvate in the cytosol. L-Lactate dehydrogenase (menaquinone) (EC 1.1.2.3), encoded by OIE_RS13365 or OIE_RS18960.
- L-malate + Nicotinamide adenine dinucleotide phosphate → Carbon dioxide + Nicotinamide adenine dinucleotide phosphate - reduced + Pyruvate in the cytosol. Malic Enzyme (NADP) (EC 1.1.1.40), encoded by OIE_RS19150.

Genes: OIE_RS15585, OIE_RS06815, OIE_RS06820, OIE_RS17960, OIE_RS17130, OIE_RS16365, OIE_RS16375, OIE_RS19050, OIE_RS16370, OIE_RS12395, OIE_RS12740, OIE_RS10015, OIE_RS13365, OIE_RS18960, OIE_RS19150, OIE_RS16990, OIE_RS12245, OIE_RS12250, OIE_RS08235, OIE_RS10405, OIE_RS14400